filtered-Reactions.tbl (DriesClose/Validation-PaRMMoSaHN): protocatechuate degradation I (meta-cleavage pathway)
Organism: an organism or community that the file does not name
3 reactions and 3 genes.

- H+ + Oxaloacetate -> CO2 + Pyruvate in the cytosol. oxaloacetate carboxy-lyase (pyruvate-forming) (EC 1.1.1.38), encoded by HFBJIN_25400 or HFBJIN_20495 or HFBJIN_26290.
- (2R)-2-hydroxy-4-oxopentanedioate <-> Pyruvate + Glyoxalate in the cytosol. D-4-Hydroxy-2-oxoglutarate glyoxylate-lyase (EC 4.1.1.112, 4.1.1.3, 7.2.4.2), encoded by HFBJIN_25400.
- H+ + Methyloxaloacetate -> CO2 + 2-Oxobutyrate in the cytosol. methyloxaloacetate carboxy-lyase (2-oxobutanoate-forming) (EC 4.1.1.112, 4.1.1.3, 7.2.4.2), encoded by HFBJIN_25400.